De Novo Triacylglycerol Biosynthesis TG(18:1(9Z)/22:6(4Z,7Z,10Z,13Z,16Z,19Z)/22:1(13Z)) (SMP0155242)

Organism: Bos taurus
Category: Metabolite Pathway / Metabolic
Propagated by homology from SMP0022552

Summary
A triglyceride (TG, triacylglycerol, TAG, or triacylglyceride) is an ester derived from glycerol and three fatty acids. Triglycerides are the main constituents of body fat in humans and other animals, as well as vegetable fat. They are also present in the blood to enable the bidirectional transference of adipose fat and blood glucose from the liver, and are a major component of human skin oils. (Wikipedia) De novo biosynthesis of triglycerides is also known as the phosphatidic acid pathway, and it is mainly associated with the liver and adipose tissue. All membrane-localized enzymes are coloured dark green in the image. First, dihydroxyacetone phosphate (or glycerone phosphate) from glycolysis is used by the cytosolic enzyme glycerol-3-phosphate dehydrogenase [NAD(+)] to synthesize sn-glycerol 3-phosphate. Second, the mitochondrial outer membrane enzyme glycerol-3-phosphate acyltransferase esterifies an acyl-group to the sn-1 position of sn-glycerol 3-phosphate to form 1-acyl-sn-glycerol 3-phosphate (lysophosphatidic acid or LPA). The next three steps are localized to the endoplasmic reticulum membrane. The enzyme 1-acyl-sn-glycerol-3-phosphate acyltransferase converts LPA into phosphatidic acid (1,2-diacyl-sn-glycerol 3-phosphate) by esterifying an acyl-group to the sn-2 position of the glycerol backbone. Next, magnesium-dependent phosphatidate phosphatase catalyzes the conversion of phosphatidic acid into diacylglycerol. Last, the enzyme diacylglycerol O-acyltransferase synthesizes triacylglycerol from diacylglycerol and a fatty acyl-CoA.

Proteins
Glycerol-3-phosphate dehydrogenase [NAD(+)], cytoplasmic (GPD1, Q5EA88)

Metabolites
Coenzyme A; DG(18:1(9Z)/22:6(4Z,7Z,10Z,13Z,16Z,19Z)/0:0); Dihydroxyacetone phosphate; Docosahexaenoyl-CoA; Erucoyl-CoA; Glycerol 3-phosphate; Hydrogen Ion; LysoPA(18:1(9Z)/0:0); NAD; NADH; Oleoyl-CoA; PA(18:1(9Z)/22:6(4Z,7Z,10Z,13Z,16Z,19Z)); Phosphate; TG(18:1(9Z)/22:6(4Z,7Z,10Z,13Z,16Z,19Z)/22:1(13Z)); Water

Reactions among these elements
1. Dihydroxyacetone phosphate + NADH => Glycerol 3-phosphate + NAD; enzyme: Glycerol-3-phosphate dehydrogenase [NAD(+)], cytoplasmic (GPD1)
2. Oleoyl-CoA + Glycerol 3-phosphate => Coenzyme A + LysoPA(18:1(9Z)/0:0); enzyme: Glycerol-3-phosphate acyltransferase (GNPAT), glycerol-3-phosphate acyltransferase
3. LysoPA(18:1(9Z)/0:0) + Docosahexaenoyl-CoA => Coenzyme A + PA(18:1(9Z)/22:6(4Z,7Z,10Z,13Z,16Z,19Z)); enzyme: 1-Acyl-sn-glycerol-3-phosphate acyltransferase (AGPAT1)
4. PA(18:1(9Z)/22:6(4Z,7Z,10Z,13Z,16Z,19Z)) + Water => DG(18:1(9Z)/22:6(4Z,7Z,10Z,13Z,16Z,19Z)/0:0) + Phosphate; enzyme: Phosphatidate phosphatase
5. DG(18:1(9Z)/22:6(4Z,7Z,10Z,13Z,16Z,19Z)/0:0) + Erucoyl-CoA => TG(18:1(9Z)/22:6(4Z,7Z,10Z,13Z,16Z,19Z)/22:1(13Z)) + Coenzyme A; enzyme: Diacylglycerol O-acyltransferase

References
PMID 16305752, PMID 16276094, PMID 11860120, PMID 19393038, PMID 11827942, PMID 12077321